Arginine and proline metabolism in Helicobacter pylori BM012S
Subsystem of 1407463.3 (emmamglass/PATHGENN), a genome-scale metabolic model of Helicobacter pylori BM012S. It holds 18 reactions and 15 genes.
The model file names no subsystems; reactions are grouped by the subsystem or pathway that their identifiers have in BiGG, VMH, KEGG or MetaCyc, so a group may be only a fragment of its pathway.
Gene identifiers with a prefix, such as heb:U063_0193, appear to be sequence matches in KEGG and can belong to other species.

1. 1-pyrroline-5-carboxylate reductase (rxn38909_c), EC 1.5.1.2
   L-Proline + NADP ⇌ 1-Pyrroline-5-carboxylate + NADPH + 2 H+  (cytosol)
   Genes: heb:U063_0193

2. 1-pyrroline-5-carboxylate reductase (rxn38910_c), EC 1.5.1.2
   NAD + L-Proline ⇌ NADH + 2 H+ + 1-Pyrroline-5-carboxylate  (cytosol)
   Genes: heb:U063_0193

3. HPROa (rxn30397_c), EC 1.5.1.2
   trans-4-Hydroxy-L-proline + NAD ⇌ 3-Hydroxy-L-1-pyrroline-5-carboxylate + NADH + 2 H+  (cytosol)
   Genes: heb:U063_0193

4. L-hydroxyproline dehydrogenase (NADP) (rxn30398_c), EC 1.5.1.2
   NADP + trans-4-Hydroxy-L-proline ⇌ NADPH + 2 H+ + 3-Hydroxy-L-1-pyrroline-5-carboxylate  (cytosol)
   Genes: heb:U063_0193

5. carboxyspermidine carboxy-lyase (spermidine-forming) (rxn15949_c), EC 4.1.1.-, 4.1.1.96
   (2S)-2-amino-5-[(3-aminopropyl)amino]pentanoate + H+ → Spermidine + CO2  (cytosol)
   Genes: heb:U063_0023

6. carboxynorspermidine carboxy-lyase (norspermidine-forming) (rxn15950_c), EC 4.1.1.-, 4.1.1.96
   (2S)-2-amino-4-[(3-aminopropyl)amino]butanoate + H+ → Bis(3-aminopropyl)amine + CO2  (cytosol)
   Genes: heb:U063_0023

7. Creatinine iminohydrolase (rxn02090_c), EC 3.5.4.1, 3.5.4.21
   Creatinine + H2O + H+ ⇌ N-Methylhydantoin + NH3  (cytosol)
   Genes: loki:Lokiarch_40350

8. N-Methylimidazolidine-2,4-dione amidohydrolase (ATP-hydrolysing) (rxn02281_c), EC 3.5.2.14
   2 H2O + ATP + N-Methylhydantoin → N-Carbamoylsarcosine + ADP + Phosphate + 2 H+  (cytosol)
   Genes: hpy:HP0695 or bts:Btus_1120

9. ARGINASE-RXN (rxn31988_c), EC 3.5.3.1
   L-Arginine + H2O ⇌ Ornithine + Urea  (cytosol)
   Genes: heb:U063_1557

10. L-erythro-4-Hydroxyglutamate:2-oxoglutarate aminotransferase (rxn32253_c), EC 2.6.1.1, 2.6.1.23
   (2S,4R)-2-amino-4-hydroxypentanedioate + 2-Oxoglutarate ⇌ (2R)-2-hydroxy-4-oxopentanedioate + L-Glutamate  (cytosol)
   Genes: heb:U063_0977

11. Amino-Acid N-Acetyltransferase (rxn33610_c), EC 2.3.1.1
   Acetyl-CoA + L-Glutamate → N-Acetyl-L-glutamate + CoA + H+  (cytosol)
   Genes: hho:HydHO_1129

12. L-Glutamate 5-semialdehyde:NAD+ oxidoreductase (rxn33820_c), EC 1.2.1.88, 1.5.1.12
   L-Glutamate5-semialdehyde + H2O + NAD ⇌ NADH + L-Glutamate + 2 H+  (cytosol)
   Genes: heb:U063_0396

13. Proline Racemase (rxn00933_c), EC 5.1.1.4
   L-Proline → D-Proline  (cytosol)
   Genes: hdi:HDIA_0807

14. L-erythro-4-Hydroxyglutamate:NAD+ oxidoreductase (rxn03424_c), EC 1.5.1.12, 1.5.99.8
   4-Hydroxy-L-glutamate + NADH + 2 H+ ⇌ L-4-Hydroxyglutamatesemialdehyde + H2O + NAD  (cytosol)
   Genes: heb:U063_0396

15. 4-Guanidinobutanamide amidohydrolase (rxn38142_c), EC 3.5.1.4
   4-Guanidinobutanamide + H2O → 4-Guanidinobutanoate + NH3  (cytosol)
   Genes: hpys:HPSA20_0327

16. ARGDC (rxn35371_c), EC 4.1.1.19
   L-Arginine + H+ ⇌ CO2 + Agmatine  (cytosol)
   Genes: heb:U063_1344

17. AGMATINE-DEIMINASE-RXN (rxn30602_c), EC 3.5.3.12
   Agmatine + H2O → NH3 + N-Carbamoylputrescine  (cytosol)
   Genes: heb:U063_0106 or heb:U063_0049

18. N-Carbamoylputrescine amidohydrolase (rxn00853_c), EC 3.5.1.53
   N-Carbamoylputrescine + H2O + 2 H+ → Putrescine + CO2 + NH3  (cytosol)
   Genes: heb:U063_1062